Transport, periplasmatic in Escherichia coli 2846750 (part 3 of 5)
Subsystem of AGORA2 Escherichia coli 2846750, a genome-scale metabolic model of Escherichia coli 2846750, version 2.01. It holds 1151 reactions.

453. 2-deoxy-D-ribose diffusion extracellular to periplasm
   2-deoxy-D-ribose [extracellular space] <-> 2-deoxy-D-ribose [periplasm]

454. Deoxyribose transport via ABC system, periplasmatic
   ATP [cytosol] + 2-deoxy-D-ribose [periplasm] + H2O [cytosol] -> ADP [cytosol] + 2-deoxy-D-ribose [cytosol] + H+ [cytosol] + phosphate [cytosol]

455. Deoxyuridine diffusion extracellular to periplasm
   Deoxyuridine [extracellular space] <-> Deoxyuridine [periplasm]

456. deoxyuridine transport in via proton symport, periplasmatic
   Deoxyuridine [periplasm] + H+ [periplasm] -> Deoxyuridine [cytosol] + H+ [cytosol]

457. Dextrorphan O-Glucuronide diffusion extracellular to periplasm
   Dextrorphan O-Glucuronide [extracellular space] <-> Dextrorphan O-Glucuronide [periplasm]

458. Glucuronate transport in via proton symport Dextrorphan O-Glucuronide, periplasmatic
   Dextrorphan O-Glucuronide [periplasm] + H+ [periplasm] -> Dextrorphan O-Glucuronide [cytosol] + H+ [cytosol]

459. beta-glucuronidase reaction product export Dextrorphan, periplasmatic
   Dextrorphan [cytosol] -> Dextrorphan [periplasm]

460. Dextrorphan diffusion extracellular to periplasm
   Dextrorphan [extracellular space] <-> Dextrorphan [periplasm]

461. Efavirenz Glucuronide diffusion extracellular to periplasm
   Efavirenz Glucuronide [extracellular space] <-> Efavirenz Glucuronide [periplasm]

462. Glucuronate transport in via proton symport Efavirenz Glucuronide, periplasmatic
   Efavirenz Glucuronide [periplasm] + H+ [periplasm] -> Efavirenz Glucuronide [cytosol] + H+ [cytosol]

463. beta-glucuronidase reaction product export Efavirenz, periplasmatic
   Efavirenz [cytosol] -> Efavirenz [periplasm]

464. Efavirenz diffusion extracellular to periplasm
   Efavirenz [extracellular space] <-> Efavirenz [periplasm]

465. Eltrombopag Glucuronide (M2) diffusion extracellular to periplasm
   Eltrombopag Glucuronide (M2) [extracellular space] <-> Eltrombopag Glucuronide (M2) [periplasm]

466. Glucuronate transport in via proton symport Eltrombopag Glucuronide (M2), periplasmatic
   Eltrombopag Glucuronide (M2) [periplasm] + H+ [periplasm] -> Eltrombopag Glucuronide (M2) [cytosol] + H+ [cytosol]

467. Eltrombopag M3 (Glucuronide Conjugate) diffusion extracellular to periplasm
   Eltrombopag M3 (Glucuronide Conjugate) [extracellular space] <-> Eltrombopag M3 (Glucuronide Conjugate) [periplasm]

468. Glucuronate transport in via proton symport Eltrombopag M3 (Glucuronide Conjugate), periplasmatic
   Eltrombopag M3 (Glucuronide Conjugate) [periplasm] + H+ [periplasm] -> Eltrombopag M3 (Glucuronide Conjugate) [cytosol] + H+ [cytosol]

469. Eltrombopag M4 (Glucuronide Conjugate) diffusion extracellular to periplasm
   Eltrombopag M4 (Glucuronide Conjugate) [extracellular space] <-> Eltrombopag M4 (Glucuronide Conjugate) [periplasm]

470. Glucuronate transport in via proton symport Eltrombopag M4 (Glucuronide Conjugate), periplasmatic
   Eltrombopag M4 (Glucuronide Conjugate) [periplasm] + H+ [periplasm] -> Eltrombopag M4 (Glucuronide Conjugate) [cytosol] + H+ [cytosol]

471. beta-glucuronidase reaction product export Eltrombopag, periplasmatic
   Eltrombopag [cytosol] -> Eltrombopag [periplasm]

472. Eltrombopag diffusion extracellular to periplasm
   Eltrombopag [extracellular space] <-> Eltrombopag [periplasm]

473. 17beta-estradiol 3-glucosiduronic acid diffusion extracellular to periplasm
   17beta-estradiol 3-glucosiduronic acid [extracellular space] <-> 17beta-estradiol 3-glucosiduronic acid [periplasm]

474. Glucuronate transport in via proton symport estradiol-17-glucuronide, periplasmatic
   17beta-estradiol 3-glucosiduronic acid [periplasm] + H+ [periplasm] -> 17beta-estradiol 3-glucosiduronic acid [cytosol] + H+ [cytosol]

475. beta-glucuronidase reaction product export estradiol, periplasmatic
   Estradiol c [cytosol] -> Estradiol c [periplasm]

476. estradiol diffusion extracellular to periplasm
   Estradiol c [extracellular space] <-> Estradiol c [periplasm]

477. 16-Glucuronide-estriol diffusion extracellular to periplasm
   16-Glucuronide-estriol [extracellular space] <-> 16-Glucuronide-estriol [periplasm]

478. Glucuronate transport in via proton symport estriol-16-glucuronide, periplasmatic
   16-Glucuronide-estriol [periplasm] + H+ [periplasm] -> 16-Glucuronide-estriol [cytosol] + H+ [cytosol]

479. beta-glucuronidase reaction product export estriol, periplasmatic
   Estriol c [cytosol] -> Estriol c [periplasm]

480. estriol diffusion extracellular to periplasm
   Estriol c [extracellular space] <-> Estriol c [periplasm]

481. estrone 3-glucosiduronic acid diffusion extracellular to periplasm
   estrone 3-glucosiduronic acid [extracellular space] <-> estrone 3-glucosiduronic acid [periplasm]

482. Glucuronate transport in via proton symport Estrone-3-glucuronide, periplasmatic
   estrone 3-glucosiduronic acid [periplasm] + H+ [periplasm] -> estrone 3-glucosiduronic acid [cytosol] + H+ [cytosol]

483. estrone diffusion extracellular to periplasm
   Estrone cytosol [extracellular space] <-> Estrone cytosol [periplasm]

484. beta-glucuronidase reaction product export estrone, periplasmatic
   Estrone cytosol [cytosol] -> Estrone cytosol [periplasm]

485. etha[c] diffusion extracellular to periplasm
   Ethanolamine [extracellular space] <-> Ethanolamine [periplasm]

486. Ethanolamine transport in via proton symport, periplasmatic
   Ethanolamine [periplasm] + H+ [periplasm] -> Ethanolamine [cytosol] + H+ [cytosol]

487. ethanesulfonate diffusion extracellular to periplasm
   ethanesulfonate [extracellular space] <-> ethanesulfonate [periplasm]

488. ethanesulfonate transport via ABC system, periplasmatic
   ATP [cytosol] + ethanesulfonate [periplasm] + H2O [cytosol] -> ADP [cytosol] + ethanesulfonate [cytosol] + H+ [cytosol] + phosphate [cytosol]

489. ethanol diffusion extracellular to periplasm
   Ethanol [extracellular space] <-> Ethanol [periplasm]

490. ethanol reversible transport via proton symport, periplasmatic
   Ethanol [periplasm] + H+ [periplasm] <-> Ethanol [cytosol] + H+ [cytosol]

491. Ezetimibe Glucuronide diffusion extracellular to periplasm
   Ezetimibe Glucuronide [extracellular space] <-> Ezetimibe Glucuronide [periplasm]

492. Glucuronate transport in via proton symport Ezetimibe Glucuronide, periplasmatic
   Ezetimibe Glucuronide [periplasm] + H+ [periplasm] -> Ezetimibe Glucuronide [cytosol] + H+ [cytosol]

493. beta-glucuronidase reaction product export Ezetimibe, periplasmatic
   Ezetimibe [cytosol] -> Ezetimibe [periplasm]

494. Ezetimibe diffusion extracellular to periplasm
   Ezetimibe [extracellular space] <-> Ezetimibe [periplasm]

495. formaldehyde diffusion extracellular to periplasm
   formaldehyde [extracellular space] <-> formaldehyde [periplasm]

496. Free Diffusion, periplasmatic
   formaldehyde [periplasm] <-> formaldehyde [cytosol]

497. 5-Fluorocytosine diffusion extracellular to periplasm
   5-Fluorocytosine [extracellular space] <-> 5-Fluorocytosine [periplasm]

498. 5-fluorocytosine transport via Faciliated Diffusion, periplasmatic
   5-Fluorocytosine [periplasm] <-> 5-Fluorocytosine [cytosol]

499. Fe2+ diffusion extracellular to periplasm
   Fe2+ [extracellular space] <-> Fe2+ [periplasm]

500. iron (II) transport via ABC system, periplasmatic
   ATP [cytosol] + Fe2+ [periplasm] + H2O [cytosol] -> ADP [cytosol] + Fe2+ [cytosol] + H+ [cytosol] + phosphate [cytosol]

501. Fe3+ diffusion extracellular to periplasm
   Fe3+ [extracellular space] <-> Fe3+ [periplasm]

502. iron (III) transport via ABC system, periplasmatic, EC 3.6.3.30
   ATP [cytosol] + Fe3+ [periplasm] + H2O [cytosol] -> ADP [cytosol] + Fe3+ [cytosol] + H+ [cytosol] + phosphate [cytosol]

503. iron III transport, periplasmatic
   Fe3+ [periplasm] -> Fe3+ [cytosol]

504. Ferrichrome diffusion extracellular to periplasm
   Ferrichrome [extracellular space] <-> Ferrichrome [periplasm]

505. Ferrichrome transport via ABC module, periplasmatic, EC 3.6.3.34
   ATP [cytosol] + Ferrichrome [periplasm] + H2O [cytosol] -> ADP [cytosol] + Ferrichrome [cytosol] + H+ [cytosol] + phosphate [cytosol]

506. Folate secretion, periplasmatic
   Folate [cytosol] -> Folate [periplasm]

507. Folate diffusion extracellular to periplasm
   Folate [extracellular space] <-> Folate [periplasm]

508. Formate diffusion extracellular to periplasm
   Formate [extracellular space] <-> Formate [periplasm]

509. formate transport in via proton symport, periplasmatic
   Formate [periplasm] + H+ [periplasm] <-> Formate [cytosol] + H+ [cytosol]

510. D-Fructuronate diffusion extracellular to periplasm
   D-Fructuronate [extracellular space] <-> D-Fructuronate [periplasm]

511. D-fructuronate transport via proton symport, reversible, periplasmatic
   D-Fructuronate [periplasm] + H+ [periplasm] <-> D-Fructuronate [cytosol] + H+ [cytosol]

512. D-Fructose diffusion extracellular to periplasm
   D-Fructose [extracellular space] <-> D-Fructose [periplasm]

513. D-fructose transport via PEP:Pyr PTS, periplasmatic
   D-Fructose [periplasm] + Phosphoenolpyruvate [cytosol] -> D-Fructose 1-phosphate [cytosol] + Pyruvate [cytosol]

514. L-Fucose 1-phosphate diffusion extracellular to periplasm
   L-Fucose 1-phosphate [extracellular space] <-> L-Fucose 1-phosphate [periplasm]

515. Fucose 1-phosphate transport via phosphate antiport, periplasmatic
   L-Fucose 1-phosphate [periplasm] + 2 phosphate [cytosol] <-> L-Fucose 1-phosphate [cytosol] + 2 phosphate [periplasm]

516. Fumarate diffusion extracellular to periplasm
   Fumarate [extracellular space] <-> Fumarate [periplasm]

517. Fumarate transport via proton symport (2 H), periplasmatic
   Fumarate [periplasm] + 2 H+ [periplasm] -> Fumarate [cytosol] + 2 H+ [cytosol]

518. Fumarate transport via diffusion, periplasmatic
   Fumarate [cytosol] <-> Fumarate [periplasm]

519. fumarate irreversible transport via symport, periplasmatic
   Fumarate [periplasm] + H+ [periplasm] -> Fumarate [cytosol] + H+ [cytosol]

520. fluvstatin-glucuronide diffusion extracellular to periplasm
   fluvstatin-glucuronide [extracellular space] <-> fluvstatin-glucuronide [periplasm]

521. Glucuronate transport in via proton symport fluvstatin-glucuronide, periplasmatic
   fluvstatin-glucuronide [periplasm] + H+ [periplasm] -> fluvstatin-glucuronide [cytosol] + H+ [cytosol]

522. des-isopropyl-dihydro-fluvastatin-tetranor-glucuronide diffusion extracellular to periplasm
   des-isopropyl-dihydro-fluvastatin-tetranor-glucuronide [extracellular space] <-> des-isopropyl-dihydro-fluvastatin-tetranor-glucuronide [periplasm]

523. Glucuronate transport in via proton symport des-isopropyl-dihydro-fluvastatin-tetranor-glucuronide, periplasmatic
   des-isopropyl-dihydro-fluvastatin-tetranor-glucuronide [periplasm] + H+ [periplasm] -> des-isopropyl-dihydro-fluvastatin-tetranor-glucuronide [cytosol] + H+ [cytosol]

524. beta-glucuronidase reaction product export des-isopropyl-dihydro-fluvastatin-tetranor, periplasmatic
   des-isopropyl-dihydro-fluvastatin-tetranor [cytosol] -> des-isopropyl-dihydro-fluvastatin-tetranor [periplasm]

525. des-isopropyl-dihydro-fluvastatin-tetranor diffusion extracellular to periplasm
   des-isopropyl-dihydro-fluvastatin-tetranor [extracellular space] <-> des-isopropyl-dihydro-fluvastatin-tetranor [periplasm]

526. beta-glucuronidase reaction product export fluvastatin, periplasmatic
   fluvastatin [cytosol] -> fluvastatin [periplasm]

527. fluvastatin diffusion extracellular to periplasm
   fluvastatin [extracellular space] <-> fluvastatin [periplasm]

528. D-Glucose 6-phosphate diffusion extracellular to periplasm
   D-Glucose 6-phosphate [extracellular space] <-> D-Glucose 6-phosphate [periplasm]

529. Glucose-6-phosphate transport via phosphate antiport, periplasmatic
   D-Glucose 6-phosphate [periplasm] + 2 phosphate [cytosol] -> D-Glucose 6-phosphate [cytosol] + 2 phosphate [periplasm]

530. D-Galactonate diffusion extracellular to periplasm
   D-Galactonate [extracellular space] <-> D-Galactonate [periplasm]

531. D-galactonate transport via proton symport, reversible, periplasmatic
   D-Galactonate [periplasm] + H+ [periplasm] <-> D-Galactonate [cytosol] + H+ [cytosol]

532. D-Galactarate diffusion extracellular to periplasm
   D-Galactarate [extracellular space] <-> D-Galactarate [periplasm]

533. galactarate transport in via proton symport, periplasmatic
   D-Galactarate [periplasm] + H+ [periplasm] <-> D-Galactarate [cytosol] + H+ [cytosol]

534. galactitol diffusion extracellular to periplasm
   galactitol [extracellular space] <-> galactitol [periplasm]

535. Galactitol transport via PEP:Pyr PTS, periplasmatic
   galactitol [periplasm] + Phosphoenolpyruvate [cytosol] -> Galactitol 1-phosphate [cytosol] + Pyruvate [cytosol]

536. galacturonate transport in via proton symport, periplasmatic
   D-Galacturonate [cytosol] + H+ [cytosol] <-> D-Galacturonate [periplasm] + H+ [periplasm]

537. D-Galacturonate diffusion extracellular to periplasm
   D-Galacturonate [extracellular space] <-> D-Galacturonate [periplasm]

538. D-Galactose diffusion extracellular to periplasm
   D-Galactose [extracellular space] <-> D-Galactose [periplasm]

539. D-galactose transport via ABC system, periplasmatic, EC 3.6.3.17
   ATP [cytosol] + D-Galactose [periplasm] + H2O [cytosol] -> ADP [cytosol] + D-Galactose [cytosol] + H+ [cytosol] + phosphate [cytosol]

540. Galactose Transport (Uniport), periplasmatic
   D-Galactose [periplasm] <-> D-Galactose [cytosol]

541. D-Galactose Transport via Proton Symport, periplasmatic
   D-Galactose [periplasm] + 2 H+ [periplasm] -> D-Galactose [cytosol] + 2 H+ [cytosol]

542. D-Glucosamine diffusion extracellular to periplasm
   D-Glucosamine [extracellular space] <-> D-Glucosamine [periplasm]

543. D-glucosamine transport via PEP:Pyr PTS, periplasmatic
   D-Glucosamine [periplasm] + Phosphoenolpyruvate [cytosol] -> D-Glucosamine 6-phosphate [cytosol] + Pyruvate [cytosol]

544. gamma-butyrobetaine transport, periplasmatic
   gamma-butyrobetaine [cytosol] -> gamma-butyrobetaine [periplasm]

545. Glycocholate diffusion extracellular to periplasm
   glycocholate [extracellular space] <-> glycocholate [periplasm]

546. glucuronide-conjugate of 3-methoxy-acetaminophen diffusion extracellular to periplasm
   glucuronide-conjugate of 3-methoxy-acetaminophen [extracellular space] <-> glucuronide-conjugate of 3-methoxy-acetaminophen [periplasm]

547. Glucuronate transport in via proton symport glucuronide-conjugate of 3-methoxy-acetaminophen, periplasmatic
   glucuronide-conjugate of 3-methoxy-acetaminophen [periplasm] + H+ [periplasm] -> glucuronide-conjugate of 3-methoxy-acetaminophen [cytosol] + H+ [cytosol]

548. D-gluconate diffusion extracellular to periplasm
   D-gluconate [extracellular space] <-> D-gluconate [periplasm]

549. D-gluconate transport via proton symport, reversible, periplasmatic
   D-gluconate [periplasm] + H+ [periplasm] <-> D-gluconate [cytosol] + H+ [cytosol]

550. D-glucarate(2-) diffusion extracellular to periplasm
   D-glucarate(2-) [extracellular space] <-> D-glucarate(2-) [periplasm]

551. glucarate transport in via proton symport, periplasmatic
   D-glucarate(2-) [periplasm] + H+ [periplasm] <-> D-glucarate(2-) [cytosol] + H+ [cytosol]

552. D-glucuronate diffusion extracellular to periplasm
   D-glucuronate [extracellular space] <-> D-glucuronate [periplasm]

553. glucuronate transport in via proton symport, periplasmatic
   D-glucuronate [periplasm] + H+ [periplasm] <-> D-glucuronate [cytosol] + H+ [cytosol]

554. D-glucose diffusion extracellular to periplasm
   D-glucose [extracellular space] <-> D-glucose [periplasm]

555. D-glucose transport via ABC system, periplasmatic, EC 3.6.3.17
   ATP [cytosol] + D-glucose [periplasm] + H2O [cytosol] -> ADP [cytosol] + D-glucose [cytosol] + H+ [cytosol] + phosphate [cytosol]

556. D-glucose transport via PEP:Pyr PTS, periplasmatic
   D-glucose [periplasm] + Phosphoenolpyruvate [cytosol] -> D-Glucose 6-phosphate [cytosol] + Pyruvate [cytosol]

557. D-glucose transport in via proton symport, periplasmatic
   D-glucose [periplasm] + H+ [periplasm] -> D-glucose [cytosol] + H+ [cytosol]

558. L-glutamine diffusion extracellular to periplasm
   L-glutamine [extracellular space] <-> L-glutamine [periplasm]

559. L-glutamine transport via ABC system, periplasmatic, EC 3.6.3.21
   ATP [cytosol] + L-glutamine [periplasm] + H2O [cytosol] -> ADP [cytosol] + L-glutamine [cytosol] + H+ [cytosol] + phosphate [cytosol]

560. L-glutamine reversible transport via proton symport, periplasmatic
   L-glutamine [periplasm] + H+ [periplasm] <-> L-glutamine [cytosol] + H+ [cytosol]

561. Galantamine Glucuronide diffusion extracellular to periplasm
   Galantamine Glucuronide [extracellular space] <-> Galantamine Glucuronide [periplasm]

562. Glucuronate transport in via proton symport Galantamine Glucuronide, periplasmatic
   Galantamine Glucuronide [periplasm] + H+ [periplasm] -> Galantamine Glucuronide [cytosol] + H+ [cytosol]

563. beta-glucuronidase reaction product export Galantamine, periplasmatic
   Galantamine [cytosol] -> Galantamine [periplasm]

564. Galantamine diffusion extracellular to periplasm
   Galantamine [extracellular space] <-> Galantamine [periplasm]

565. L-glutamate diffusion extracellular to periplasm
   L-glutamate [extracellular space] <-> L-glutamate [periplasm]

566. L-glutamate transport via ABC system, periplasmatic, EC 3.6.3.21
   ATP [cytosol] + L-glutamate [periplasm] + H2O [cytosol] -> ADP [cytosol] + L-glutamate [cytosol] + H+ [cytosol] + phosphate [cytosol]

567. L-glutamate transport in via proton symport, periplasmatic
   L-glutamate [periplasm] + H+ [periplasm] -> L-glutamate [cytosol] + H+ [cytosol]

568. Major Facilitator (Mfs) Tcdb:2.A.18.6.3, periplasmatic
   L-glutamate [periplasm] + Sodium [periplasm] -> L-glutamate [cytosol] + Sodium [cytosol]

569. Glycyl-L-asparagine diffusion extracellular to periplasm
   Glycyl-L-asparagine [extracellular space] <-> Glycyl-L-asparagine [periplasm]

570. Glycyl-L-asparagine transport via ABC system, periplasmatic
   ATP [cytosol] + Glycyl-L-asparagine [periplasm] + H2O [cytosol] -> ADP [cytosol] + Glycyl-L-asparagine [cytosol] + H+ [cytosol] + phosphate [cytosol]

571. Glycyl-L-aspartate diffusion extracellular to periplasm
   Glycyl-L-aspartate [extracellular space] <-> Glycyl-L-aspartate [periplasm]

572. Glycyl-L-aspartate transport via ABC system, periplasmatic
   ATP [cytosol] + Glycyl-L-aspartate [periplasm] + H2O [cytosol] -> ADP [cytosol] + Glycyl-L-aspartate [cytosol] + H+ [cytosol] + phosphate [cytosol]

573. glycine betaine diffusion extracellular to periplasm
   glycine betaine [extracellular space] <-> glycine betaine [periplasm]

574. Glycine betaine transport via ABC system, periplasmatic
   ATP [cytosol] + glycine betaine [periplasm] + H2O [cytosol] -> ADP [cytosol] + glycine betaine [cytosol] + H+ [cytosol] + phosphate [cytosol]

575. Glycine betaine transport via proton symport, reversible, periplasmatic
   glycine betaine [periplasm] + H+ [periplasm] <-> glycine betaine [cytosol] + H+ [cytosol]

576. Glycerol 3-phosphate diffusion extracellular to periplasm
   Glycerol 3-phosphate [extracellular space] <-> Glycerol 3-phosphate [periplasm]

577. sn-Glycerol 3-phosphate transport via ABC system, periplasmatic, EC 3.6.3.20
   ATP [cytosol] + Glycerol 3-phosphate [periplasm] + H2O [cytosol] -> ADP [cytosol] + Glycerol 3-phosphate [cytosol] + H+ [cytosol] + phosphate [cytosol]

578. glycerol-3-phosphate transport in via proton symport irreversible, periplasmatic
   Glycerol 3-phosphate [periplasm] + H+ [periplasm] -> Glycerol 3-phosphate [cytosol] + H+ [cytosol]

579. glycolate diffusion extracellular to periplasm
   glycolate [extracellular space] <-> glycolate [periplasm]

580. glycolate transport via proton symport, reversible, periplasmatic
   glycolate [periplasm] + H+ [periplasm] <-> glycolate [cytosol] + H+ [cytosol]

581. Gly-Cys diffusion extracellular to periplasm
   Gly-Cys [extracellular space] <-> Gly-Cys [periplasm]

582. Gly-Cys ABC transporter, periplasmatic
   ATP [cytosol] + Gly-Cys [periplasm] + H2O [cytosol] -> ADP [cytosol] + Gly-Cys [cytosol] + H+ [cytosol] + phosphate [cytosol]

583. Glycerol diffusion extracellular to periplasm
   Glycerol [extracellular space] <-> Glycerol [periplasm]

584. Glycerol Transport via Channel, periplasmatic
   Glycerol [cytosol] <-> Glycerol [periplasm]

585. Glycyl-L-glutamine diffusion extracellular to periplasm
   Glycyl-L-glutamine [extracellular space] <-> Glycyl-L-glutamine [periplasm]

586. Glycyl-L-glutamine transport via ABC system, periplasmatic
   ATP [cytosol] + Glycyl-L-glutamine [periplasm] + H2O [cytosol] -> ADP [cytosol] + Glycyl-L-glutamine [cytosol] + H+ [cytosol] + phosphate [cytosol]

587. Glycyl-L-glutamate diffusion extracellular to periplasm
   Glycyl-L-glutamate [extracellular space] <-> Glycyl-L-glutamate [periplasm]

588. Glycyl-L-glutamate transport via ABC system, periplasmatic
   ATP [cytosol] + Glycyl-L-glutamate [periplasm] + H2O [cytosol] -> ADP [cytosol] + Glycyl-L-glutamate [cytosol] + H+ [cytosol] + phosphate [cytosol]

589. Glycylleucine diffusion extracellular to periplasm
   Glycylleucine [extracellular space] <-> Glycylleucine [periplasm]

590. Transport of Glycylleucine by the Apical Pept1 Amino Acid Transporters, periplasmatic
   Glycylleucine [periplasm] + H+ [periplasm] -> Glycylleucine [cytosol] + H+ [cytosol]

591. Glycyl-L-methionine diffusion extracellular to periplasm
   Glycyl-L-methionine [extracellular space] <-> Glycyl-L-methionine [periplasm]

592. Glycyl-L-methionine transport via ABC system, periplasmatic
   ATP [cytosol] + Glycyl-L-methionine [periplasm] + H2O [cytosol] -> ADP [cytosol] + Glycyl-L-methionine [cytosol] + H+ [cytosol] + phosphate [cytosol]

593. Glycylphenylalanine diffusion extracellular to periplasm
   Glycylphenylalanine [extracellular space] <-> Glycylphenylalanine [periplasm]

594. Glycyl-L-phenylalanine transport via ABC system, periplasmatic
   ATP [cytosol] + Glycylphenylalanine [periplasm] + H2O [cytosol] -> ADP [cytosol] + Glycylphenylalanine [cytosol] + H+ [cytosol] + phosphate [cytosol]

595. Glycylproline diffusion extracellular to periplasm
   Glycylproline [extracellular space] <-> Glycylproline [periplasm]

596. Glycyl-L-proline transport via ABC system, periplasmatic
   ATP [cytosol] + Glycylproline [periplasm] + H2O [cytosol] -> ADP [cytosol] + Glycylproline [cytosol] + H+ [cytosol] + phosphate [cytosol]

597. Glycyl-L-tyrosine diffusion extracellular to periplasm
   Glycyl-L-tyrosine [extracellular space] <-> Glycyl-L-tyrosine [periplasm]

598. Glycyl-L-tyrosine transport via ABC system, periplasmatic
   ATP [cytosol] + Glycyl-L-tyrosine [periplasm] + H2O [cytosol] -> ADP [cytosol] + Glycyl-L-tyrosine [cytosol] + H+ [cytosol] + phosphate [cytosol]

599. Glycine diffusion extracellular to periplasm
   Glycine [extracellular space] <-> Glycine [periplasm]

600. Glycine Reversible Transport via Proton Symport, periplasmatic
   Glycine [periplasm] + H+ [periplasm] <-> Glycine [cytosol] + H+ [cytosol]

601. Gemfibrozil 1-O-Beta-Glucuronide diffusion extracellular to periplasm
   Gemfibrozil 1-O-Beta-Glucuronide [extracellular space] <-> Gemfibrozil 1-O-Beta-Glucuronide [periplasm]

602. Glucuronate transport in via proton symport Gemfibrozil 1-O-Beta-Glucuronide, periplasmatic
   Gemfibrozil 1-O-Beta-Glucuronide [periplasm] + H+ [periplasm] -> Gemfibrozil 1-O-Beta-Glucuronide [cytosol] + H+ [cytosol]

603. M3 Glucuronide diffusion extracellular to periplasm
   M3 Glucuronide [extracellular space] <-> M3 Glucuronide [periplasm]

604. Glucuronate transport in via proton symport M3 Glucuronide, periplasmatic
   M3 Glucuronide [periplasm] + H+ [periplasm] -> M3 Glucuronide [cytosol] + H+ [cytosol]

605. beta-glucuronidase reaction product export Gemfibrozil M3 (Benzoic Acid Metabolite), periplasmatic
   Gemfibrozil M3 (Benzoic Acid Metabolite) [cytosol] -> Gemfibrozil M3 (Benzoic Acid Metabolite) [periplasm]

606. Gemfibrozil M3 (Benzoic Acid Metabolite) diffusion extracellular to periplasm
   Gemfibrozil M3 (Benzoic Acid Metabolite) [extracellular space] <-> Gemfibrozil M3 (Benzoic Acid Metabolite) [periplasm]

607. M2 Glucuronide diffusion extracellular to periplasm
   M2 Glucuronide [extracellular space] <-> M2 Glucuronide [periplasm]

608. Glucuronate transport in via proton symport M2 Glucuronide, periplasmatic
   M2 Glucuronide [periplasm] + H+ [periplasm] -> M2 Glucuronide [cytosol] + H+ [cytosol]

609. beta-glucuronidase reaction product export Gemfibrozil M2 (Benzyl Alcohol Metabolite), periplasmatic
   Gemfibrozil M2 (Benzyl Alcohol Metabolite) [cytosol] -> Gemfibrozil M2 (Benzyl Alcohol Metabolite) [periplasm]

610. Gemfibrozil M2 (Benzyl Alcohol Metabolite) diffusion extracellular to periplasm
   Gemfibrozil M2 (Benzyl Alcohol Metabolite) [extracellular space] <-> Gemfibrozil M2 (Benzyl Alcohol Metabolite) [periplasm]

611. M1 Glucuronide diffusion extracellular to periplasm
   M1 Glucuronide [extracellular space] <-> M1 Glucuronide [periplasm]

612. Glucuronate transport in via proton symport M1 Glucuronide, periplasmatic
   M1 Glucuronide [periplasm] + H+ [periplasm] -> M1 Glucuronide [cytosol] + H+ [cytosol]

613. beta-glucuronidase reaction product export Gemfibrozil M1 (4-Ring Hydroxylated Metabolite), periplasmatic
   Gemfibrozil M1 (4-Ring Hydroxylated Metabolite) [cytosol] -> Gemfibrozil M1 (4-Ring Hydroxylated Metabolite) [periplasm]

614. Gemfibrozil M1 (4-Ring Hydroxylated Metabolite) diffusion extracellular to periplasm
   Gemfibrozil M1 (4-Ring Hydroxylated Metabolite) [extracellular space] <-> Gemfibrozil M1 (4-Ring Hydroxylated Metabolite) [periplasm]

615. beta-glucuronidase reaction product export Gemfibrozil, periplasmatic
   Gemfibrozil [cytosol] -> Gemfibrozil [periplasm]

616. Gemfibrozil diffusion extracellular to periplasm
   Gemfibrozil [extracellular space] <-> Gemfibrozil [periplasm]

617. Guanosine diffusion extracellular to periplasm
   Guanosine [extracellular space] <-> Guanosine [periplasm]

618. Guanosine Transport in via Proton Symport Reversible, periplasmatic
   Guanosine [periplasm] + H+ [periplasm] <-> Guanosine [cytosol] + H+ [cytosol]

619. glucuronide-thiomethyl-acetaminophen conjugate diffusion extracellular to periplasm
   glucuronide-thiomethyl-acetaminophen conjugate [extracellular space] <-> glucuronide-thiomethyl-acetaminophen conjugate [periplasm]

620. Glucuronate transport in via proton symport glucuronide-thiomethyl-acetaminophen conjugate, periplasmatic
   glucuronide-thiomethyl-acetaminophen conjugate [periplasm] + H+ [periplasm] -> glucuronide-thiomethyl-acetaminophen conjugate [cytosol] + H+ [cytosol]

621. Water diffusion extracellular to periplasm
   H2O [extracellular space] <-> H2O [periplasm]

622. H2O Transport via Diffusion, periplasmatic
   H2O [periplasm] <-> H2O [cytosol]

623. hydrogen transport, periplasmatic
   Hydrogen [cytosol] <-> Hydrogen [periplasm]

624. Hydrogen diffusion extracellular to periplasm
   Hydrogen [extracellular space] <-> Hydrogen [periplasm]

625. Hexadecanoate (n-C16:0) diffusion extracellular to periplasm
   Hexadecanoate (n-C16:0) [extracellular space] <-> Hexadecanoate (n-C16:0) [periplasm]

626. Hexadecanoate transport via proton symport, periplasmatic
   H+ [periplasm] + Hexadecanoate (n-C16:0) [periplasm] -> H+ [cytosol] + Hexadecanoate (n-C16:0) [cytosol]

627. hexanesulfonate diffusion extracellular to periplasm
   hexanesulfonate [extracellular space] <-> hexanesulfonate [periplasm]

628. hexanesulfonate transport via ABC system, periplasmatic
   ATP [cytosol] + H2O [cytosol] + hexanesulfonate [periplasm] -> ADP [cytosol] + H+ [cytosol] + hexanesulfonate [cytosol] + phosphate [cytosol]

629. Mercury (Hg+2) ABC transporter, periplasmatic
   ATP [cytosol] + H2O [cytosol] + Hg2+ [cytosol] -> ADP [cytosol] + H+ [cytosol] + Hg2+ [periplasm] + phosphate [cytosol]

630. Hg2+ diffusion extracellular to periplasm
   Hg2+ [extracellular space] <-> Hg2+ [periplasm]

631. L-histidine diffusion extracellular to periplasm
   L-histidine [extracellular space] <-> L-histidine [periplasm]

632. Transport of L-Histidine by Y+ Transporter, periplasmatic
   L-histidine [cytosol] <-> L-histidine [periplasm]

633. L-histidine transport via ABC system, periplasmatic, EC 3.6.3.21
   ATP [cytosol] + H2O [cytosol] + L-histidine [periplasm] -> ADP [cytosol] + H+ [cytosol] + L-histidine [cytosol] + phosphate [cytosol]

634. L histidine transport in via proton symport, periplasmatic
   H+ [periplasm] + L-histidine [periplasm] -> H+ [cytosol] + L-histidine [cytosol]

635. Hesperetin 3,7-Diglucuronide diffusion extracellular to periplasm
   Hesperetin 3,7-Diglucuronide [extracellular space] <-> Hesperetin 3,7-Diglucuronide [periplasm]

636. Glucuronate transport in via proton symport Hesperetin 3 7-Diglucuronide, periplasmatic
   H+ [periplasm] + Hesperetin 3,7-Diglucuronide [periplasm] -> H+ [cytosol] + Hesperetin 3,7-Diglucuronide [cytosol]

637. Hesperetin 3-O-Glucuronide 7-Sulfate diffusion extracellular to periplasm
   Hesperetin 3-O-Glucuronide 7-Sulfate [extracellular space] <-> Hesperetin 3-O-Glucuronide 7-Sulfate [periplasm]

638. Glucuronate transport in via proton symport Hesperetin 3-O-Glucuronide 7-Sulfate, periplasmatic
   H+ [periplasm] + Hesperetin 3-O-Glucuronide 7-Sulfate [periplasm] -> H+ [cytosol] + Hesperetin 3-O-Glucuronide 7-Sulfate [cytosol]

639. Hesperetin 3-O-Glucuronide (Aglycone Of Hesperidin) diffusion extracellular to periplasm
   Hesperetin 3-O-Glucuronide (Aglycone Of Hesperidin) [extracellular space] <-> Hesperetin 3-O-Glucuronide (Aglycone Of Hesperidin) [periplasm]

640. Glucuronate transport in via proton symport Hesperetin 3-O-Glucuronide (Aglycone Of Hesperidin), periplasmatic
   H+ [periplasm] + Hesperetin 3-O-Glucuronide (Aglycone Of Hesperidin) [periplasm] -> H+ [cytosol] + Hesperetin 3-O-Glucuronide (Aglycone Of Hesperidin) [cytosol]

641. beta-glucuronidase reaction product export Hesperetin 3-O-Glucuronide (Aglycone Of Hesperidin), periplasmatic
   Hesperetin 3-O-Glucuronide (Aglycone Of Hesperidin) [cytosol] -> Hesperetin 3-O-Glucuronide (Aglycone Of Hesperidin) [periplasm]

642. beta-glucuronidase reaction product export Hesperetin 3-O-Sulfate, periplasmatic
   Hesperetin 3-O-Sulfate [cytosol] -> Hesperetin 3-O-Sulfate [periplasm]

643. Hesperetin 3-O-Sulfate diffusion extracellular to periplasm
   Hesperetin 3-O-Sulfate [extracellular space] <-> Hesperetin 3-O-Sulfate [periplasm]

644. Hesperetin 7-O-Glucuronide 3-Sulfate diffusion extracellular to periplasm
   Hesperetin 7-O-Glucuronide 3-Sulfate [extracellular space] <-> Hesperetin 7-O-Glucuronide 3-Sulfate [periplasm]

645. Glucuronate transport in via proton symport Hesperetin 7-O-Glucuronide 3-Sulfate, periplasmatic
   H+ [periplasm] + Hesperetin 7-O-Glucuronide 3-Sulfate [periplasm] -> H+ [cytosol] + Hesperetin 7-O-Glucuronide 3-Sulfate [cytosol]

646. Hesperetin 7-O-Glucuronide (Aglycone Of Hesperidin) diffusion extracellular to periplasm
   Hesperetin 7-O-Glucuronide (Aglycone Of Hesperidin) [extracellular space] <-> Hesperetin 7-O-Glucuronide (Aglycone Of Hesperidin) [periplasm]

647. Glucuronate transport in via proton symport Hesperetin 7-O-Glucuronide (Aglycone Of Hesperidin), periplasmatic
   H+ [periplasm] + Hesperetin 7-O-Glucuronide (Aglycone Of Hesperidin) [periplasm] -> H+ [cytosol] + Hesperetin 7-O-Glucuronide (Aglycone Of Hesperidin) [cytosol]

648. beta-glucuronidase reaction product export Hesperetin 7-O-Glucuronide (Aglycone Of Hesperidin), periplasmatic
   Hesperetin 7-O-Glucuronide (Aglycone Of Hesperidin) [cytosol] -> Hesperetin 7-O-Glucuronide (Aglycone Of Hesperidin) [periplasm]

649. beta-glucuronidase reaction product export Hesperetin 7-O-Sulfate, periplasmatic
   Hesperetin 7-O-Sulfate [cytosol] -> Hesperetin 7-O-Sulfate [periplasm]

650. Hesperetin 7-O-Sulfate diffusion extracellular to periplasm
   Hesperetin 7-O-Sulfate [extracellular space] <-> Hesperetin 7-O-Sulfate [periplasm]

651. beta-glucuronidase reaction product export Hesperetin, periplasmatic
   Hesperetin [cytosol] -> Hesperetin [periplasm]

652. Hesperetin diffusion extracellular to periplasm
   Hesperetin [extracellular space] <-> Hesperetin [periplasm]

653. Hypoxanthine diffusion extracellular to periplasm
   Hypoxanthine [extracellular space] <-> Hypoxanthine [periplasm]

654. Hypoxanthine transport irreversible, periplasmatic
   Hypoxanthine [periplasm] -> Hypoxanthine [cytosol]

655. proton diffusion extracellular to periplasm
   H+ [extracellular space] <-> H+ [periplasm]

656. ibuprofen acyl glucuronide diffusion extracellular to periplasm
   ibuprofen acyl glucuronide [extracellular space] <-> ibuprofen acyl glucuronide [periplasm]

657. Glucuronate transport in via proton symport ibuprofen acyl glucuronide, periplasmatic
   H+ [periplasm] + ibuprofen acyl glucuronide [periplasm] -> H+ [cytosol] + ibuprofen acyl glucuronide [cytosol]

658. beta-glucuronidase reaction product export ibuprofen-S, periplasmatic
   ibuprofen-S [cytosol] -> ibuprofen-S [periplasm]

659. ibuprofen-S diffusion extracellular to periplasm
   ibuprofen-S [extracellular space] <-> ibuprofen-S [periplasm]

660. L-Idonate diffusion extracellular to periplasm
   L-Idonate [extracellular space] <-> L-Idonate [periplasm]

661. L-idonate transport via proton symport, reversible, periplasmatic, EC 3.6.3
   H+ [periplasm] + L-Idonate [periplasm] <-> H+ [cytosol] + L-Idonate [cytosol]

662. L-isoleucine diffusion extracellular to periplasm
   L-isoleucine [extracellular space] <-> L-isoleucine [periplasm]

663. L-isoleucine transport via ABC system, periplasmatic
   ATP [cytosol] + H2O [cytosol] + L-isoleucine [periplasm] -> ADP [cytosol] + H+ [cytosol] + L-isoleucine [cytosol] + phosphate [cytosol]

664. L-isoleucine reversible transport via proton symport, periplasmatic
   H+ [periplasm] + L-isoleucine [periplasm] <-> H+ [cytosol] + L-isoleucine [cytosol]

665. Indomethacin Glucuronide diffusion extracellular to periplasm
   Indomethacin Glucuronide [extracellular space] <-> Indomethacin Glucuronide [periplasm]

666. Glucuronate transport in via proton symport Indomethacin Glucuronide, periplasmatic
   H+ [periplasm] + Indomethacin Glucuronide [periplasm] -> H+ [cytosol] + Indomethacin Glucuronide [cytosol]

667. beta-glucuronidase reaction product export Indomethacin, periplasmatic
   Indomethacin [cytosol] -> Indomethacin [periplasm]

668. Indomethacin diffusion extracellular to periplasm
   Indomethacin [extracellular space] <-> Indomethacin [periplasm]

669. indole-3-acetate diffusion extracellular to periplasm
   indole-3-acetate [extracellular space] <-> indole-3-acetate [periplasm]

670. Indole-3-acetate transport in via proton symport reversible, periplasmatic
   H+ [periplasm] + indole-3-acetate [periplasm] <-> H+ [cytosol] + indole-3-acetate [cytosol]

671. Indole diffusion extracellular to periplasm
   Indole [extracellular space] <-> Indole [periplasm]

672. Indole transport via proton symport, reversible, periplasmatic
   H+ [periplasm] + Indole [periplasm] <-> H+ [cytosol] + Indole [cytosol]

673. Inosine diffusion extracellular to periplasm
   Inosine [extracellular space] <-> Inosine [periplasm]

674. Inosine Transport in via Proton Symport, Reversible, periplasmatic
   H+ [periplasm] + Inosine [periplasm] <-> H+ [cytosol] + Inosine [cytosol]

675. Indanyl Glucuronide M1 diffusion extracellular to periplasm
   Indanyl Glucuronide M1 [extracellular space] <-> Indanyl Glucuronide M1 [periplasm]

676. Glucuronate transport in via proton symport Indanyl Glucuronide M1, periplasmatic
   H+ [periplasm] + Indanyl Glucuronide M1 [periplasm] -> H+ [cytosol] + Indanyl Glucuronide M1 [cytosol]

677. beta-glucuronidase reaction product export Indinavir, periplasmatic
   Indinavir [cytosol] -> Indinavir [periplasm]

678. Indinavir diffusion extracellular to periplasm
   Indinavir [extracellular space] <-> Indinavir [periplasm]

679. Isethionic acid diffusion extracellular to periplasm
   Isethionic acid [extracellular space] <-> Isethionic acid [periplasm]

680. isethionate transport via ABC system, periplasmatic
   ATP [cytosol] + H2O [cytosol] + Isethionic acid [periplasm] -> ADP [cytosol] + H+ [cytosol] + Isethionic acid [cytosol] + phosphate [cytosol]

681. Isoniazid diffusion extracellular to periplasm
   Isoniazid [extracellular space] <-> Isoniazid [periplasm]

682. Isoniazid permease, periplasmatic
   Isoniazid [periplasm] <-> Isoniazid [cytosol]

683. Isosorbide 5-Mononitrate 2-Beta-D-Glucuronide diffusion extracellular to periplasm
   Isosorbide 5-Mononitrate 2-Beta-D-Glucuronide [extracellular space] <-> Isosorbide 5-Mononitrate 2-Beta-D-Glucuronide [periplasm]

684. Glucuronate transport in via proton symport Isosorbide 5-Mononitrate 2-Beta-D-Glucuronide, periplasmatic
   H+ [periplasm] + Isosorbide 5-Mononitrate 2-Beta-D-Glucuronide [periplasm] -> H+ [cytosol] + Isosorbide 5-Mononitrate 2-Beta-D-Glucuronide [cytosol]

685. beta-glucuronidase reaction product export Isosorbide 5-Mononitrate, periplasmatic
   Isosorbide 5-Mononitrate [cytosol] -> Isosorbide 5-Mononitrate [periplasm]

686. Isosorbide 5-Mononitrate  diffusion extracellular to periplasm
   Isosorbide 5-Mononitrate [extracellular space] <-> Isosorbide 5-Mononitrate [periplasm]

687. Ketoprofen Glucuronide diffusion extracellular to periplasm
   Ketoprofen Glucuronide [extracellular space] <-> Ketoprofen Glucuronide [periplasm]

688. Glucuronate transport in via proton symport Ketoprofen Glucuronide, periplasmatic
   H+ [periplasm] + Ketoprofen Glucuronide [periplasm] -> H+ [cytosol] + Ketoprofen Glucuronide [cytosol]